A KEGG organism pathway
Organism: Amycolatopsis mediterranei RB (Prokaryotes > Bacteria > Actinomycetota > Amycolatopsis)
The steps and any description are KEGG's general ones. This genome's genes are matched to them by orthology.

[Reactions]
- OPC8-CoA => trans-2-Enoyl-OPC8-CoA. OPC8-CoA + FAD <=> trans-2-Enoyl-OPC8-CoA + FADH2 (R07888, EC 1.3.3.6). Catalysed by acyl-CoA oxidase: B737_7959.
- 3-Oxo-OPC8-CoA => OPC6-CoA. OPC6-CoA + Acetyl-CoA <=> CoA + 3-Oxo-OPC8-CoA (R07891, EC 2.3.1.16). Catalysed by acetyl-CoA acyltransferase: fadA (B737_3810), fadA (B737_7081), fadA (B737_2604), fadA (B737_4558).
- OPC6-CoA => trans-2-Enoyl-OPC6-CoA. OPC6-CoA + FAD <=> trans-2-Enoyl-OPC6-CoA + FADH2 (R07892, EC 1.3.3.6). Catalysed by acyl-CoA oxidase: B737_7959.
- 3-Oxo-OPC6-CoA => OPC4-CoA. OPC4-CoA + Acetyl-CoA <=> CoA + 3-Oxo-OPC6-CoA (R07895, EC 2.3.1.16). Catalysed by acetyl-CoA acyltransferase: fadA.
- OPC4-CoA => trans-2-Enoyl-OPC4-CoA. OPC4-CoA + FAD <=> trans-2-Enoyl-OPC4-CoA + FADH2 (R07896, EC 1.3.3.6). Catalysed by acyl-CoA oxidase: B737_7959.
- 3-Oxo-OPC4-CoA => (+)-7-Isojasmonic acid CoA. (+)-7-Isojasmonic acid CoA + Acetyl-CoA <=> CoA + 3-Oxo-OPC4-CoA (R07899, EC 2.3.1.16). Catalysed by acetyl-CoA acyltransferase: fadA.

This pathway is alpha-Linolenic acid metabolism - Amycolatopsis mediterranei RB.
KEGG pathway amz00592
Class: Metabolism > Lipid metabolism
